AGORA 1.03 Actinobacillus pleuropneumoniae L20: Starch and sucrose metabolism
Organism: Actinobacillus pleuropneumoniae L20
15 reactions and 9 genes.

1. Amylomaltase (maltotriose) (AMALT1), EC 2.4.1.25
   Maltose + maltotriose → D-glucose + Maltotetraose  (cytosol)
   Genes: g.1403.peg.983

2. D Glucose 1 phosphate D glucose 1 phosphate 6 phosphotransferase (G1PPT)
   2 D-Glucose 1-phosphate + H+ ⇌ Alpha-D-Glucose 1,6-bisphosphate + D-glucose  (cytosol)
   Genes: g.1403.peg.154

3. Amylomaltase (maltotetraose) (AMALT2), EC 2.4.1.25
   Maltose + Maltotetraose → D-glucose + maltopentaose  (cytosol)
   Genes: g.1403.peg.983

4. Amylomaltase (maltopentaose) (AMALT3), EC 2.4.1.25
   Maltose + maltopentaose → D-glucose + Maltohexaose  (cytosol)
   Genes: g.1403.peg.983

5. Amylomaltase (maltohexaose) (AMALT4), EC 2.4.1.25
   Maltose + Maltohexaose → D-glucose + maltoheptaose  (cytosol)
   Genes: g.1403.peg.983

6. Maltodextrin phosphorylase (maltoheptaose) (MLTP3), EC 2.4.1.1
   maltoheptaose + phosphate ⇌ D-Glucose 1-phosphate + Maltohexaose  (cytosol)
   Genes: g.1403.peg.661

7. 3 phospho D glyceroyl phosphate alpha D glucose 1 phosphate 6 phosphotransferase (G16BPSi)
   3-Phospho-D-glyceroyl phosphate + D-Glucose 1-phosphate → 3-Phospho-D-glycerate + Alpha-D-Glucose 1,6-bisphosphate  (cytosol)
   Genes: g.1403.peg.44

8. Maltodextrin phosphorylase (maltopentaose) (MLTP1), EC 2.4.1.1
   maltopentaose + phosphate ⇌ D-Glucose 1-phosphate + Maltotetraose  (cytosol)
   Genes: g.1403.peg.661

9. Maltodextrin phosphorylase (maltohexaose) (MLTP2), EC 2.4.1.1
   Maltohexaose + phosphate ⇌ D-Glucose 1-phosphate + maltopentaose  (cytosol)
   Genes: g.1403.peg.661

10. beta-fructofuranosidase (FFSD), EC 3.2.1.26
   H2O + Sucrose 6-phosphate → D-Fructose + D-Glucose 6-phosphate  (cytosol)
   Genes: g.1403.peg.1102

11. glycogen synthase (ADPGlc) (GLCS1), EC 2.4.1.21
   ADP alpha-D-glucoside(2-) → ADP + Glycogen + H+  (cytosol)
   Genes: g.1403.peg.1923

12. glycogen phosphorylase (GLCP)
   Glycogen + phosphate → D-Glucose 1-phosphate  (cytosol)
   Genes: ((g.1403.peg.661)) or ((g.1403.peg.1792))

13. Alpha-Glucosidase (MALT), EC 3.2.1.20
   H2O + Maltose → 2 D-glucose  (cytosol)
   Genes: g.1403.peg.958

14. maltose-6-phosphate hydrolase (MALT6PH)
   H2O + Maltose 6-phosphate → D-Glucose 6-phosphate + D-glucose  (cytosol)

15. UDPglucose Pyrophosphohydrolase (UDPGP), EC 3.6.1.45, 3.6.1.8, 3.6.1.9
   H2O + UDPglucose → D-Glucose 1-phosphate + 2 H+ + UMP  (cytosol)
   Genes: g.1403.peg.1214